# Polyketide sugar unit biosynthesis - Brachybacterium sp. GU-2
KEGG pathway brac00523
Organism: Brachybacterium sp. GU-2 (Prokaryotes > Bacteria > Actinomycetota > Brachybacterium)
The steps and any description are KEGG's general ones. This genome's genes are matched to them by orthology.
Class: Metabolism > Metabolism of terpenoids and polyketides

## dTDP-L-Rha biosynthesis, Glc-1P => dTDP-L-Rha (module M00793, complete in this genome)
1) D-Glucose 1-phosphate => dTDP-glucose. dTTP + D-Glucose 1-phosphate <=> Diphosphate + dTDP-glucose (R02328, EC 2.7.7.24). Catalysed by glucose-1-phosphate thymidylyltransferase: rfbA (RBL05_12920), RBL05_13000, rfbA (RBL05_16120).
2) dTDP-glucose => dTDP-4-oxo-6-deoxy-D-glucose. dTDP-glucose <=> dTDP-4-oxo-6-deoxy-D-glucose + H2O (R06513, EC 4.2.1.46). Catalysed by dTDP-glucose 4,6-dehydratase: rfbB (RBL05_12915), rfbB (RBL05_16125).
3) dTDP-4-oxo-6-deoxy-D-glucose <=> dTDP-4-dehydro-beta-L-rhamnose (R06514, EC 5.1.3.13). Catalysed by dTDP-4-dehydrorhamnose 3,5-epimerase/reductase: RBL05_12910.
4) dTDP-4-dehydro-beta-L-rhamnose => dTDP-L-rhamnose. dTDP-L-rhamnose + NADP+ <=> dTDP-4-dehydro-beta-L-rhamnose + NADPH + H+ (R02777, EC 1.1.1.133). Catalysed by dTDP-4-dehydrorhamnose 3,5-epimerase/reductase: RBL05_12910.

## Modules complete in this genome
* dTDP-L-Rha biosynthesis, Glc-1P => dTDP-L-Rha (M00793)
